KBase model GCF_000015565.1: Carotenoid biosynthesis
Organism: Verminephrobacter eiseniae EF01-2
3 reactions and 2 genes.
The model file names no subsystems; reactions are grouped by the subsystem or pathway that their identifiers have in BiGG, VMH, KEGG or MetaCyc, so a group may be only a fragment of its pathway.

1. Geranylgeranyl-diphosphate:geranylgeranyl-diphosphate geranylgeranyltransferase (rxn01489_c0), EC 2.5.1.32, 2.5.1.99
   2 Geranylgeranyl diphosphate => PPi + H+ + Prephytoene diphosphate  (cytosol)
   Genes: hpnC [VEIS_RS21125] and hpnD [VEIS_RS00360]
   KEGG R02065

2. prephytoene diphosphate:geranylgeranyl-diphosphate geranylgeranyltransferase (rxn02945_c0), EC 2.5.1.32
   Prephytoene diphosphate => PPi + H+ + 15-cis-Phytoene  (cytosol)
   Genes: hpnC [VEIS_RS21125] and hpnD [VEIS_RS00360]
   KEGG R04218

3. prephytoene diphosphate:geranylgeranyl-diphosphate geranylgeranyltransferase (rxn05031_c0), EC 2.5.1.32
   Prephytoene diphosphate => PPi + H+ + Phytoene  (cytosol)
   Genes: hpnC [VEIS_RS21125] and hpnD [VEIS_RS00360]
   KEGG R07270

Genes: hpnC, hpnD